ABC transporters - Buchnera aphidicola TLW03 (Acyrthosiphon pisum)
KEGG pathway bup02010
Organism: Buchnera aphidicola TLW03 (Acyrthosiphon pisum) (Prokaryotes > Bacteria > Enterobacteria > Buchnera)
The steps and any description are KEGG's general ones. This genome's genes are matched to them by orthology.
Class: Environmental Information Processing > Membrane transport

The ATP-binding cassette (ABC) transporters form one of the largest known protein families, and are widespread in bacteria, archaea, and eukaryotes. They couple ATP hydrolysis to active transport of a wide variety of substrates such as ions, sugars, lipids, sterols, peptides, proteins, and drugs. The structure of a prokaryotic ABC transporter usually consists of three components; typically two integral membrane proteins each having six transmembrane segments, two peripheral proteins that bind and hydrolyze ATP, and a periplasmic (or lipoprotein) substrate-binding protein. Many of the genes for the three components form operons as in fact observed in many bacterial and archaeal genomes. On the other hand, in a typical eukaryotic ABC transporter, the membrane spanning protein and the ATP-binding protein are fused, forming a multi-domain protein with the membrane-spanning domain (MSD) and the nucleotide-binding domain (NBD).

Interactions and regulation (reference wiring, genes placed by orthology)
  Lipoprotein is linked to the complex of CWQ_01575 [lolD] + CWQ_01570 [lolC_E_F] (relation type not given).
  Zinc cation is linked to the complex of CWQ_01695 [znuC] + CWQ_01690 [znuB] (relation type not given).

Genes
  CWQ_01690: high-affinity zinc uptake system membrane protein ZnuB [K09816]
  CWQ_01695: high-affinity zinc uptake system ATP-binding protein ZnuC [K09817; EC 7.2.2.20]
  CWQ_01570: LolCDE ABC lipoprotein transporter (YcfU) [K09808]
  CWQ_01575: LolCDE ABC lipoprotein transporter (YcfV) [K09810; EC 7.6.2.-]
  CWQ_02570: multidrug resistance-like ATP-binding protein Mdl [K18889]
  CWQ_02575: multidrug resistance-like ATP-binding protein MdlB [K18890]
